One subsystem of filtered-Reactions.tbl (DriesClose/Validation-PaRMMoSaHN), a genome-scale metabolic model of an organism or community that the file does not name: 8 reactions and 6 genes.

1. Acetyl-CoA:acetyl-CoA C-acetyltransferase, EC 2.3.1.16, 2.3.1.9
   2 Acetyl-CoA ⇌ CoA + Acetoacetyl-CoA  (cytosol)
   Genes: EABAIN_08110 or EABAIN_09725

2. acetyl-CoA:acetoacetyl-CoA C-acetyltransferase (thioester-hydrolysing, carboxymethyl-forming), EC 2.3.3.10, 4.1.3.5
   H2O + Acetyl-CoA + Acetoacetyl-CoA → H+ + CoA + HMG-CoA  (cytosol)
   Genes: EABAIN_08115

3. (R)-Mevalonate:NADP+ oxidoreductase (CoA acylating), EC 1.1.1.34
   2 H+ + 2 NADPH + HMG-CoA → 2 NADP + CoA + Mevalonic acid  (cytosol)
   Genes: EABAIN_08105

4. ATP:(R)-mevalonate 5-phosphotransferase, EC 2.7.1.36
   ATP + Mevalonic acid → H+ + ADP + 5-phosphomevalonate  (cytosol)
   Genes: EABAIN_02225

5. butanoyl-CoA:acetyl-CoA C-butanoyltransferase, EC 2.3.1.9, 2.3.1.16
   Acetyl-CoA + Butyryl-CoA ⇌ CoA + 3-Oxohexanoyl-CoA  (cytosol)
   Genes: EABAIN_08110 or EABAIN_09725

6. Isopentenyl phosphate isomerase, EC 5.3.3.2
   Isopentenyl phosphate ⇌ DMAP  (cytosol)
   Genes: EABAIN_02240

7. isopentenyl phosphate kinase, EC 2.7.4.26
   H+ + ATP + Isopentenyl phosphate ⇌ ADP + Isopentenyldiphosphate  (cytosol)

8. Isopentenyl-diphosphate delta3-delta2-isomerase, EC 5.3.3.2
   Isopentenyldiphosphate ⇌ DMAPP  (cytosol)
   Genes: EABAIN_02240

Genes: EABAIN_08110, EABAIN_09725, EABAIN_02240, EABAIN_08115, EABAIN_08105, EABAIN_02225

Subsystem: mevalonate pathway IV (archaea)